40324.967 (emmamglass/ProbioticsAndWomensHealth): Exchange and demand reactions
Organism: Stenotrophomonas maltophilia
44 reactions.

Boundary reactions, extracellular, both ways: Riboflavin; Adenosine; Ca2+; Na+; PAN; L-Histidine; L-Methionine; K+; L-Valine; L-Phenylalanine; Citrulline; Mg; Nicotinamide; Cl-; Folate; BIOT; Oxaloacetate; Mn2+; Citrate; L-Leucine; Pyridoxol; Co2+; L-Tryptophan; Thiamin; Fe2+; Phosphate; L-Tyrosine; H+; H2O; L-Alanine; L-Arginine; L-Asparagine; L-Aspartate; L-Cysteine; L-Glutamine; L-Glutamate; Glycine; L-Isoleucine; L-Lysine; L-Proline; L-Serine; L-Threonine; D-Glucose.

Boundary reactions, cytosol, leaves the system: Biomass.